One subsystem of Pichia stipitis (Fxe/biomodels), a genome-scale metabolic model of Scheffersomyces stipitis: 13 reactions.

1. L-2-Aminoadipate-6-semialdehyde:NAD+ 6-oxidoreductase
   H2O + NAD+ + L-2-Aminoadipate 6-semialdehyde → NADH + H+ + L-2-Aminoadipate  (cytosol)

2. 2-oxoadipate dehydrogenase complex
   NAD+ + CoA + 2-Oxoadipate → NADH + H+ + CO2 + Glutaryl-CoA  (cytosol)

3. Glutaryl-CoA:(acceptor) 2,3-oxidoreductase
   NAD+ + Glutaryl-CoA → NADH + H+ + CO2 + Crotonoyl-CoA  (cytosol)

4. (S)-3-Hydroxybutanoyl-CoA hydro-lyase
   H2O + Crotonoyl-CoA → (S)-3-Hydroxybutanoyl-CoA  (cytosol)

5. (S)-3-Hydroxybutanoyl-CoA:NAD+ oxidoreductase
   NAD+ + (S)-3-Hydroxybutanoyl-CoA → NADH + H+ + Acetoacetyl-CoA  (cytosol)

6. histone-lysine N-methyltransferase
   Protein lysine + S-Adenosyl-L-methionine → Protein N6-methyl-L-lysine + S-Adenosyl-L-homocysteine  (cytosol)

7. S-Adenosyl-L-methionine:cytochrome-c-L-lysine N6-methyltransferase
   S-Adenosyl-L-methionine + Protein N6-methyl-L-lysine → S-Adenosyl-L-homocysteine + Protein N6,N6-dimethyl-L-lysine  (cytosol)

8. S-Adenosyl-L-methionine:cytochrome-c-L-lysine N6-methyltransferase
   S-Adenosyl-L-methionine + Protein N6,N6-dimethyl-L-lysine → S-Adenosyl-L-homocysteine + Protein N6,N6,N6-trimethyl-L-lysine  (cytosol)

9. Hydrolases
   2 H2O + Protein N6,N6,N6-trimethyl-L-lysine → N6,N6,N6-Trimethyl-L-lysine + 2 Protein  (cytosol)

10. N6,N6,N6-Trimethyl-L-lysine,2-oxoglutarate:oxygen oxidoreductase
   2-Oxoglutarate + Oxygen + N6,N6,N6-Trimethyl-L-lysine → CO2 + Succinate + 3-Hydroxy-N6,N6,N6-trimethyl-L-lysine  (cytosol)

11. 3-hydroxy-6-N-trimethyllysine aldolase
   3-Hydroxy-N6,N6,N6-trimethyl-L-lysine → 4-Trimethylammoniobutanal + Glycine  (cytosol)

12. 4-Trimethylammoniobutanal:NAD+ 1-oxidoreductase
   H2O + NAD+ + 4-Trimethylammoniobutanal → NADH + H+ + 4-Trimethylammoniobutanoate  (cytosol)

13. 4-Trimethylammoniobutanoate,2-oxoglutarate:oxygen oxidoreductase
   2-Oxoglutarate + Oxygen + 4-Trimethylammoniobutanoate → Carnitine + CO2 + Succinate  (cytosol)

Subsystem: Lysine degradation